One subsystem of 423212.4 (emmamglass/PATHGENN), a genome-scale metabolic model of Legionella pneumophila 2300/99 Alcoy: 3 reactions and 5 genes.
The model file names no subsystems; reactions are grouped by the subsystem or pathway that their identifiers have in BiGG, VMH, KEGG or MetaCyc, so a group may be only a fragment of its pathway.
Identifiers like mara:D0851_11880 are KEGG genes, often of other species, which seem to stand in for this genome's matching genes.

reaction | equation | compartment | EC | gene rule | PMID
thiosulfate:cyanide sulfurtranserase | HCN + H2S2O3 ⇌ Thiocyanate + H+ + Sulfite | cytosol | 2.8.1.1 | mara:D0851_11880 or ipo:Ilyop_2771 or frf:LO80_06760 | -
alkanesulfonate, reduced-FMN:oxygen oxidoreductase | Alkanesulfonate + O2 + FMNH2 ⇌ H2O + FMN + Sulfite + RCHO | cytosol | 1.14.14.5 | pam:PANA_1376 | -
hydrogen-sulfide:flavocytochrome c oxidoreductase | 2 Cytochrome c3+ + H2S ⇌ S + 2 Cytochrome c2+ + H+ | cytosol | 1.8.2.3 | adh:CK627_11995 | -

Subsystem: Sulfur metabolism